Galactose metabolism - Helicobacter pylori G27
KEGG pathway hpg00052
Organism: Helicobacter pylori G27 (Prokaryotes > Bacteria > Campylobacterota > Helicobacter)
Projected from a reference pathway through KEGG orthologs, so not all of it need apply to this organism.
Class: Metabolism > Carbohydrate metabolism

Reactions:
  UDP-alpha-D-galactose <=> UDP-glucose. UDP-glucose <=> UDP-alpha-D-galactose (R00291, EC 5.1.3.2). Catalysed by UDP-glucose 4-epimerase: HPG27_1036.
  alpha-D-Glucose <=> alpha-D-Glucose 6-phosphate. ATP + alpha-D-Glucose <=> ADP + alpha-D-Glucose 6-phosphate (R01786, EC 2.7.1.2). Catalysed by glucokinase: HPG27_1044.
  D-Glucose 1-phosphate <=> UDP-glucose. UTP + D-Glucose 1-phosphate <=> Diphosphate + UDP-glucose (R00289, EC 2.7.7.9). Catalysed by UTP--glucose-1-phosphate uridylyltransferase: HPG27_608.
  D-Glucose 1-phosphate <=> alpha-D-Glucose 6-phosphate (R00959, EC 5.4.2.2). Catalysed by phosphomannomutase / phosphoglucomutase: HPG27_1220.
